EMBL GEMs Parabacteroides johnsonii CL02T12C29: Inorganic Ion Transport and Metabolism
Organism: Parabacteroides johnsonii CL02T12C29
19 reactions and 12 genes.
The model file names no subsystems; reactions are grouped by the subsystem or pathway that their identifiers have in BiGG, VMH, KEGG or MetaCyc, so a group may be only a fragment of its pathway.

1. Calcium / sodium antiporter (1:1)
   Calcium [cytosol] + Sodium [periplasm] ⇌ Sodium [cytosol] + Calcium [periplasm]
   Genes: WP_008155626.1

2. Cadmium (+2) transport in via permease (no H+)
   Cadmium [periplasm] → Cadmium [cytosol]

3. Chloride transport out via proton antiport (2:1) (periplasm)
   H+ [cytosol] + 2 Chloride [periplasm] → 2 Chloride [cytosol] + H+ [periplasm]
   Genes: WP_008157341.1 or WP_008158114.1

4. Copper transport in via permease (no H+)
   Cu2+ [periplasm] → Cu2+ [cytosol]

5. Iron (II) transport via ABC system (periplasm)
   ATP [cytosol] + H2O [cytosol] + Fe2+ [periplasm] → ADP [cytosol] + Fe2+ [cytosol] + H+ [cytosol] + Phosphate [cytosol]
   Genes: WP_008150064.1

6. Fe-enterobactin transport via ABC system (periplasm), EC 3.6.3.34
   ATP [cytosol] + H2O [cytosol] + Fe-enterobactin [periplasm] → ADP [cytosol] + Fe-enterobactin [cytosol] + H+ [cytosol] + Phosphate [cytosol]

7. Fe-enterobactin reduction (Fe(III)-unloading)
   2 Fe-enterobactin + Reduced FMN → 2 Enterochelin + 2 Fe2+ + FMN + 2 H+  (cytosol)

8. Enterochelin transport (secretion periplasm)
   Enterochelin [periplasm] + H+ [periplasm] → H+ [cytosol] + Enterochelin [extracellular space]

9. Magnesium (Mg+2) ABC transporter (ubtake, periplasm), EC 3.6.3.2
   ATP [cytosol] + H2O [cytosol] + Magnesium [periplasm] → ADP [cytosol] + H+ [cytosol] + Magnesium [cytosol] + Phosphate [cytosol]
   Genes: WP_008146249.1 or WP_008149689.1

10. Nitrious oxide transport (diffusion)
   Nitrous oxide [periplasm] ⇌ Nitrous oxide [cytosol]
   Genes: none (spontaneous)

11. Sodium transport out via proton antiport (cytoplasm to periplasm)
   Sodium [cytosol] + H+ [periplasm] → H+ [cytosol] + Sodium [periplasm]
   Genes: WP_008155490.1 or WP_008155739.1

12. Ammonia reversible transport (periplasm)
   Ammonium [periplasm] ⇌ Ammonium [cytosol]
   Genes: none (spontaneous)

13. Salmochelin S4 Fe III transport via ABC system periplasm
   ATP [cytosol] + H2O [cytosol] + Salmochelin-S4-Fe-III [periplasm] → ADP [cytosol] + H+ [cytosol] + Phosphate [cytosol] + Salmochelin-S4-Fe-III [cytosol]

14. Salmochelin S4 Fe III reduction Fe III unloading
   Reduced FMN + 2 Salmochelin-S4-Fe-III → 2 Fe2+ + FMN + 2 H+ + 2 Salmochelin-S4  (cytosol)

15. Salmochelin S4 transport secretion periplasm
   H+ [periplasm] + Salmochelin-S4 [periplasm] → H+ [cytosol] + Salmochelin-S4 [extracellular space]

16. Sulfate transport in via proton symport (periplasm to cytoplasm)
   H+ [periplasm] + Sulfate [periplasm] → H+ [cytosol] + Sulfate [cytosol]

17. Zinc (Zn+2) ABC transporter, efflux (periplasm), EC 3.6.3.5
   ATP [cytosol] + H2O [cytosol] + Zinc [cytosol] → ADP [cytosol] + H+ [cytosol] + Phosphate [cytosol] + Zinc [periplasm]
   Genes: WP_008156284.1

18. Potassium transport in via proton symport (periplasm)
   H+ [periplasm] + Potassium [periplasm] → H+ [cytosol] + Potassium [cytosol]
   Genes: WP_008152179.1 or WP_008153029.1

19. Potassium transport out via proton antiport (periplasm)
   Potassium [cytosol] + H+ [periplasm] → H+ [cytosol] + Potassium [periplasm]
   Genes: WP_008155290.1 or WP_008155739.1

Genes: WP_008155626.1, WP_008157341.1, WP_008158114.1, WP_008150064.1, WP_008152179.1, WP_008153029.1, WP_008155290.1, WP_008155739.1, WP_008146249.1, WP_008149689.1, WP_008155490.1, WP_008156284.1